GCA_003697165.2 (dienerlab/2026_strain_course): polyphosphate metabolism
Organism: an organism or community that the file does not name
3 reactions and 5 genes.

1. polyphosphate kinase (rxn00104_c0), EC 2.7.4.1
   PPi + ATP <=> ADP + Triphosphate  (cytosol)
   Genes: CP033092_2_1322 or CP033092_2_1323 or CP033092_2_4522

2. Guanosine 3'-diphosphate 5'-triphosphate 5'-phosphohydrolase (rxn02449_c0), EC 3.6.1.11
   H2O + Guanosine 5'-triphosphate,3'-diphosphate => Phosphate + H+ + Guanosine 3',5'-bis(diphosphate)  (cytosol)
   Genes: CP033092_2_1056 or CP033092_2_1322 or CP033092_2_3719 or CP033092_2_4522

3. polyphosphate kinase (rxn09176_c0), EC 2.7.4.1
   Phosphate + ATP => PPi + ADP  (cytosol)
   Genes: CP033092_2_1322 or CP033092_2_1323 or CP033092_2_4522